One subsystem of Gut microbiome atlas model msp_0135, a genome-scale metabolic model of [Clostridium] clostridioforme 2 (metagenomic species pangenome msp_0135): 3 reactions.
The model file names no subsystems; reactions are grouped by the subsystem or pathway that their identifiers have in BiGG, VMH, KEGG or MetaCyc, so a group may be only a fragment of its pathway.

reaction | equation | compartment | EC | gene rule | PMID
Phosphoenolpyruvate 2,3-phosphonomutase | Phosphoenolpyruvate -> H+ + 3-Phosphonopyruvate | cytosol | 5.4.2.9 | - | -
(2-Aminoethyl)phosphonate:pyruvate aminotransferase | Pyruvate + Ciliatine <-> L-Alanine + Phosphonoacetaldehyde | cytosol | 2.6.1.37 | - | -
acetyl-CoA:demethylphosphinothricin N-acetyltransferase | Acetyl-CoA + Demethylphosphinothricin <-> CoA + N-Adpt | cytosol | 2.3.1.-, 2.3.1.183 | - | -

Subsystem: Phosphonate and phosphinate metabolism